One subsystem of EMBL GEMs Selenomonas ruminantium AB3002, a genome-scale metabolic model of Selenomonas ruminantium AB3002: 28 reactions and 12 genes.
The model file names no subsystems; reactions are grouped by the subsystem or pathway that their identifiers have in BiGG, VMH, KEGG or MetaCyc, so a group may be only a fragment of its pathway.

1. D-alanine-D-alanine dipeptidase, EC 3.4.13.22
   D-Alanyl-D-alanine + H2O → 2 D-Alanine  (cytosol)
   Genes: WP_072004124.1

2. Murein D,D-endopeptidase (murein4px4px4p) (periplasm)
   H2O + Three disacharide linked murein units (tetrapeptide crosslinked tetrapeptide (A2pm->D-ala) & tetrapeptide corsslinked tetrapeptide (A2pm->D-ala)) (middle of chain) → Three disacharide linked murein units (tetrapeptide crosslinked tetrapeptide (A2pm->D-ala), one uncrosslinked tetrapaptide) (middle of chain)  (periplasm)

3. Murein lytic transglycosylase (murein4px4p4p) (periplasm)
   Three disacharide linked murein units (tetrapeptide crosslinked tetrapeptide (A2pm->D-ala), one uncrosslinked tetrapaptide) (middle of chain) → N-Acetyl-D-glucosamine(anhydrous)N-Acetylmuramyl-tetrapeptide + Two disacharide linked murein units, tetrapeptide corsslinked tetrapeptide (A2pm->D-ala) (middle of chain)  (periplasm)
   Genes: WP_029543510.1 or WP_029545661.1 or WP_051650161.1

4. GlcNAc-anhMurNAc tetrapeptide transport in via proton symport (periplasm)
   N-Acetyl-D-glucosamine(anhydrous)N-Acetylmuramyl-tetrapeptide [periplasm] + H+ [periplasm] → N-Acetyl-D-glucosamine(anhydrous)N-Acetylmuramyl-tetrapeptide [cytosol] + H+ [cytosol]

5. N-Acetyl-D-glucosamine(anhydrous)N-Acetylmuramyl-tetrapeptide amidase
   N-Acetyl-D-glucosamine(anhydrous)N-Acetylmuramyl-tetrapeptide + H2O → L-alanine-D-glutamate-meso-2,6-diaminoheptanedioate-D-alanine + N-Acetyl-D-glucosamine(anhydrous)N-Acetylmuramic acid  (cytosol)
   Genes: WP_029544350.1

6. Tetrapeptide L,D-carboxypeptidase
   L-alanine-D-glutamate-meso-2,6-diaminoheptanedioate-D-alanine + H2O → L-alanine-D-glutamate-meso-2,6-diaminoheptanedioate + D-Alanine  (cytosol)
   Genes: WP_029544336.1

7. L-alanyl-gamma-D-glutamyl-meso-diaminopimelate hydrolase
   L-alanine-D-glutamate-meso-2,6-diaminoheptanedioate + H2O → Meso-2,6-Diaminoheptanedioate + L-alanine-D-glutamate  (cytosol)

8. L-alanyl-gamma-glutamate epimerase, EC 5.1.1.20
   L-alanine-D-glutamate ⇌ L-alanine-L-glutamate  (cytosol)

9. L-alanyl-gamma-L-glutamate peptidase, EC 3.4.13.18
   L-alanine-L-glutamate + H2O → L-Alanine + L-Glutamate  (cytosol)
   Genes: WP_029544459.1

10. UDP-N-acetylmuramate:L-alanyl-gamma-D-glutamyl-meso-diaminopimelate ligase
   L-alanine-D-glutamate-meso-2,6-diaminoheptanedioate + ATP + UDP-N-acetylmuramate → ADP + H+ + Phosphate + UDP-N-acetylmuramoyl-L-alanyl-D-gamma-glutamyl-meso-2,6-diaminopimelate  (cytosol)

11. N-Acetyl-D-glucosamine(anhydrous)N-Acetylmuramyl beta -1,4-N-acetylglucosaminidase
   N-Acetyl-D-glucosamine(anhydrous)N-Acetylmuramic acid + H2O → N-Acetyl-D-glucosamine + 1,6-anhydrous-N-Acetylmuramate  (cytosol)
   Genes: WP_029542446.1

12. N-acetylglucosamine kinase, EC 2.7.1.59
   N-Acetyl-D-glucosamine + ATP → N-Acetyl-D-glucosamine 6-phosphate + ADP + H+  (cytosol)

13. 1,6-anhydrous-N-Acetylmuramate kinase
   1,6-anhydrous-N-Acetylmuramate + ATP + H2O → N-acetylmuramate 6-phosphate + ADP + H+  (cytosol)

14. N-Acetyl-D-glucosamine(anhydrous)N-Acetylmuramyl-tetrapeptide L,D-carboxypeptidase
   N-Acetyl-D-glucosamine(anhydrous)N-Acetylmuramyl-tetrapeptide + H2O → D-Alanine + N-Acetyl-D-glucosamine(anhydrous)N-Acetylmuramyl-tripeptide  (cytosol)
   Genes: WP_029544336.1

15. N-Acetyl-D-glucosamine(anhydrous)N-Acetylmuramyl-tripeptide amidase
   N-Acetyl-D-glucosamine(anhydrous)N-Acetylmuramyl-tripeptide + H2O → L-alanine-D-glutamate-meso-2,6-diaminoheptanedioate + N-Acetyl-D-glucosamine(anhydrous)N-Acetylmuramic acid  (cytosol)
   Genes: WP_029544350.1

16. N-Acetyl-D-glucosamine(anhydrous)N-Acetylmuramyl-tripeptide beta -1,4-N-acetylglucosaminidase
   N-Acetyl-D-glucosamine(anhydrous)N-Acetylmuramyl-tripeptide + H2O → N-Acetyl-D-glucosamine + 1,6-anhydrous-N-Acetylmuramyl-tripeptide  (cytosol)
   Genes: WP_029542446.1

17. Anhydrous-N-Acetylmuramyl-tripeptide amidase
   1,6-anhydrous-N-Acetylmuramyl-tripeptide + H2O → L-alanine-D-glutamate-meso-2,6-diaminoheptanedioate + 1,6-anhydrous-N-Acetylmuramate  (cytosol)
   Genes: WP_029544350.1

18. N-Acetyl-D-glucosamine(anhydrous)N-Acetylmuramyl-tetrapeptide beta -1,4-N-acetylglucosaminidase
   N-Acetyl-D-glucosamine(anhydrous)N-Acetylmuramyl-tetrapeptide + H2O → N-Acetyl-D-glucosamine + 1,6-anhydrous-N-Acetylmuramyl-tetrapeptide  (cytosol)
   Genes: WP_029542446.1

19. Anhydrous-N-Acetylmuramyl-tetrapeptide amidase
   1,6-anhydrous-N-Acetylmuramyl-tetrapeptide + H2O → L-alanine-D-glutamate-meso-2,6-diaminoheptanedioate-D-alanine + 1,6-anhydrous-N-Acetylmuramate  (cytosol)
   Genes: WP_029544350.1

20. Anhydrous-N-Acetylmuramyl-tetrapeptide L,D-carboxypeptidase
   1,6-anhydrous-N-Acetylmuramyl-tetrapeptide + H2O → D-Alanine + 1,6-anhydrous-N-Acetylmuramyl-tripeptide  (cytosol)
   Genes: WP_029544336.1

21. Murein D,D-endopeptidase (murein4px4p) (periplasm)
   H2O + Two disacharide linked murein units, tetrapeptide corsslinked tetrapeptide (A2pm->D-ala) (middle of chain) → Two linked disacharide tetrapeptide murein units (uncrosslinked, middle of chain)  (periplasm)

22. Murein lytic transglycosylase (murein4p4p) (periplasm)
   Two linked disacharide tetrapeptide murein units (uncrosslinked, middle of chain) → 2 N-Acetyl-D-glucosamine(anhydrous)N-Acetylmuramyl-tetrapeptide  (periplasm)
   Genes: WP_029543510.1 or WP_029545661.1 or WP_051650161.1

23. Murein L,D-endopeptidase (murein5px3p) (periplasm)
   H2O + Two disacharide linked murein units, pentapeptide corsslinked tripeptide (A2pm->A2pm) (middle of chain) → Two linked disacharide pentapeptide and tripeptide murein units (uncrosslinked, middle of chain)  (periplasm)
   Genes: WP_051650289.1 or WP_051650295.1 or WP_080705929.1 or WP_080706086.1

24. Murein lytic transglycosylase (murein4p3p) (periplasm)
   Two linked disacharide tetrapeptide and tripeptide murein units (uncrosslinked, middle of chain) → N-Acetyl-D-glucosamine(anhydrous)N-Acetylmuramyl-tripeptide + N-Acetyl-D-glucosamine(anhydrous)N-Acetylmuramyl-tetrapeptide  (periplasm)
   Genes: WP_029543510.1 or WP_029545661.1 or WP_051650161.1

25. N-Acetyl-D-glucosamine(anhydrous)N-Acetylmuramyl-tripeptide amidase (periplasm)
   N-Acetyl-D-glucosamine(anhydrous)N-Acetylmuramyl-tripeptide + H2O → L-alanine-D-glutamate-meso-2,6-diaminoheptanedioate + N-Acetyl-D-glucosamine(anhydrous)N-Acetylmuramic acid  (periplasm)
   Genes: WP_029544350.1

26. Tripeptide (LalaDgluMdap) transport via ABC system (periplasm)
   ATP [cytosol] + H2O [cytosol] + L-alanine-D-glutamate-meso-2,6-diaminoheptanedioate [periplasm] → L-alanine-D-glutamate-meso-2,6-diaminoheptanedioate [cytosol] + ADP [cytosol] + H+ [cytosol] + Phosphate [cytosol]

27. GlcNAc-anhMurNAc tripeptide transport in via proton symport (periplasm)
   N-Acetyl-D-glucosamine(anhydrous)N-Acetylmuramyl-tripeptide [periplasm] + H+ [periplasm] → N-Acetyl-D-glucosamine(anhydrous)N-Acetylmuramyl-tripeptide [cytosol] + H+ [cytosol]

28. Murein lytic transglycosylase (murein3p3p) (periplasm)
   Two linked disacharide tripeptide murein units (uncrosslinked, middle of chain) → 2 N-Acetyl-D-glucosamine(anhydrous)N-Acetylmuramyl-tripeptide  (periplasm)
   Genes: WP_029543510.1 or WP_029545661.1 or WP_051650161.1

Genes: WP_029544336.1, WP_029544350.1, WP_029542446.1, WP_072004124.1, WP_029544459.1, WP_051650289.1, WP_051650295.1, WP_080705929.1, WP_080706086.1, WP_029543510.1, WP_029545661.1, WP_051650161.1

Subsystem: Murein Recycling